Ubiquinone and other terpenoid-quinone biosynthesis in Saccharomyces cerevisiae S288C
Subsystem of Model Exported from COBRA Toolbox (hongzhonglu/yeast_GEM_multi_omics_analysis), a genome-scale metabolic model of Saccharomyces cerevisiae S288C. It holds 4 reactions and 2 genes.

1. 3-hexaprenyl-4,5-dihydroxybenzoate hydroxylase (r_0043)
   3-hexaprenyl-4-hydroxybenzoic acid + 0.5 oxygen → 3-hexaprenyl-4,5-dihydroxybenzoic acid  (cytoplasm)
   Genes: YAH1 or ARH1

2. 4-hydroxybenzoate formation (r_0070)
   4-hydroxybenzoyl-CoA + H2O → 4-hydroxybenzoate + CoA + H+  (cytoplasm)

3. geranylgeranyltranstransferase (r_0461)
   geranylgeranyl diphosphate + isopentenyl diphosphate → diphosphate + pentaprenyl diphosphate  (cytoplasm)

4. chorismate pyruvate lyase (r_1685)
   chorismate → 4-hydroxybenzoate + pyruvate  (cytoplasm)